KBase model GCF_001767275.1: Tryptophan metabolism
Organism: Pediococcus acidilactici
3 reactions.
The model file names no subsystems; reactions are grouped by the subsystem or pathway that their identifiers have in BiGG, VMH, KEGG or MetaCyc, so a group may be only a fragment of its pathway.

reaction | equation | compartment | EC | gene rule | PMID
rxn00728_c0: L-Kynurenine hydrolase | L-Alanine + H+ + Anthranilate => H2O + L-Kynurenine | cytosol | 3.7.1.3 | - | -
rxn01437_c0: N-Formyl-L-kynurenine amidohydrolase | Formate + H+ + L-Kynurenine => H2O + N-Formylkynurenine | cytosol | 3.5.1.9 | - | -
rxn00478_c0: L-tryptophan:oxygen 2,3-oxidoreductase (decyclizing) | N-Formylkynurenine => O2 + L-Tryptophan | cytosol | 1.13.11.11, 1.13.11.52 | - | -